Path2Models BMID000000140796: Alanine, aspartate and glutamate metabolism
Organism: Synechococcus sp. (strain JA-3-3Ab)
24 reactions and 31 genes.
The model assigns no subsystems; reactions are grouped by the KEGG pathway of their KEGG reaction, so a group may be only a fragment of its pathway. Arrows are two-way because the pipeline did not curate directions.

reaction | equation | compartment | EC | gene rule | PMID
MNXR55597_i: 5-phosphoribosylamine:diphosphate phospho-alpha-D-ribosyltransferase (glutamate-amidating) | H2O + L-glutamine zwitterion + 5-phosphoribosyl diphosphate <=> diphosphate(3-) + 5-phosphonato-D-ribosylaminium(1-) + L-glutamate | intracellular | 2.4.2.14 | CYA_0277 or MetaCyc_GHFX_274_MONOMER | -
MNXR33037_i: hydrogen-carbonate:L-glutamine amido-ligase (ADP-forming, carbamate-phosphorylating) | H2O + 2 ATP + L-glutamine zwitterion + bicarbonate <=> 2 H(+) + carbamoyl phosphate(2-) + 2 ADP + L-glutamate + phosphate | intracellular | 6.3.5.5 | CYA_0195 or CYA_1749 or MetaCyc_GHFX_194_MONOMER or MetaCyc_GHFX_1741_MONOMER | -
MNXR856_i: carbamoyl-phosphate:L-aspartate carbamoyltransferase | H(+) + N-carbamoyl-L-aspartate(2-) + phosphate <=> carbamoyl phosphate(2-) + L-aspartate(1-) | intracellular | 2.1.3.2 | CYA_1730 or MetaCyc_GHFX_1722_MONOMER | -
MNXR54990_i: IMP:L-aspartate ligase (GDP-forming) | H(+) + IMP(2-) + L-aspartate(1-) + GTP <=> 2 H(+) + GDP(2-) + N(6)-(1,2-dicarboxylatoethyl)-AMP(4-) + phosphate | intracellular | 6.3.4.4 | CYA_2899 or MetaCyc_GHFX_2891_MONOMER | -
MNXR514_i: N6-(1,2-dicarboxyethyl)AMP AMP-lyase (fumarate-forming) | AMP + fumarate(2-) <=> N(6)-(1,2-dicarboxylatoethyl)-AMP(4-) | intracellular | 4.3.2.2 | CYA_1729 or MetaCyc_GHFX_1721_MONOMER | -
MNXR842_i: L-Asparagine amidohydrolase | NH4(+) + L-aspartate(1-) <=> L-asparagine zwitterion + H2O | intracellular | 3.5.1.1, 3.5.1.38, 3.5.5.4 | CYA_0931 or MetaCyc_GHFX_925_MONOMER | -
MNXR844_i: L-aspartate:ammonia ligase (AMP-forming) | H(+) + diphosphate(3-) + AMP + L-asparagine zwitterion <=> NH4(+) + ATP + L-aspartate(1-) | intracellular | 6.3.1.1, 6.3.5.4 | CYA_0931 | -
MNXR863_i: L-Aspartic acid:oxygen oxidoreductase (deaminating) | H2O + dioxygen + L-aspartate(1-) <=> NH4(+) + hydrogen peroxide + oxaloacetate | intracellular | 1.4.3.15, 1.4.3.16, 1.4.3.2 | CYA_0948 | -
MNXR621_i: L-Alanine:NAD+ oxidoreductase (deaminating) | H2O + L-alanine zwitterion + NAD(+) <=> H(+) + NADH(2-) + NH4(+) + pyruvate | intracellular | 1.4.1.1 | CYA_1112 or MetaCyc_GHFX_1106_MONOMER | -
MNXR31608_i: L-glutamate:NAD+ oxidoreductase (transaminating) | H(+) + NADH(2-) + 2-oxoglutarate + L-glutamine zwitterion <=> NAD(+) + 2 L-glutamate | intracellular | 1.4.1.14 | CYA_0815 | -
MNXR32641_i: L-Aspartate:2-oxoglutarate aminotransferase | oxaloacetate + L-glutamate <=> 2-oxoglutarate + L-aspartate(1-) | intracellular | 2.6.1.1 | CYA_0815 or MetaCyc_GHFX_585_MONOMER or MetaCyc_GHFX_809_MONOMER or MetaCyc_GHFX_1210_MONOMER | -
MNXR31609_i: L-Glutamate:NADP+ oxidoreductase (transaminating) | H(+) + 2-oxoglutarate + L-glutamine zwitterion + NADPH <=> NADP(+) + 2 L-glutamate | intracellular | 1.4.1.13 | CYA_0815 | -
MNXR32767_i: L-Glutamate:ammonia ligase (ADP-forming) | H(+) + L-glutamine zwitterion + ADP + phosphate <=> NH4(+) + ATP + L-glutamate | intracellular | 6.3.1.2 | CYA_1363 or MetaCyc_GHFX_1355_MONOMER | -
MNXR37162_i: L-glutamine:D-fructose-6-phosphate isomerase (deaminating) | L-glutamine zwitterion + beta-D-fructofuranose 6-phosphate(2-) <=> 2-ammonio-2-deoxy-D-glucopyranose 6-phosphate(1-) + L-glutamate | intracellular | 2.6.1.16 | CYA_1543 or MetaCyc_GHFX_1536_MONOMER | -
MNXR32746_i: L-Glutamine amidohydrolase | H2O + L-glutamine zwitterion <=> NH4(+) + L-glutamate | intracellular | 1.4.1.13, 1.4.7.1, 3.5.1.2, 3.5.1.38, 4.3.3.6, 6.3.5.4, 6.3.5.5 | CYA_1363 or MetaCyc_GHFX_194_MONOMER or MetaCyc_GHFX_1741_MONOMER or MetaCyc_GHFX_2696_MONOMER | -
MNXR33036_i: L-aspartate:L-glutamine amido-ligase (AMP-forming) | H2O + ATP + L-glutamine zwitterion + L-aspartate(1-) <=> H(+) + diphosphate(3-) + AMP + L-asparagine zwitterion + L-glutamate | intracellular | 6.3.5.4 | CYA_0931 | -
MNXR32818_i: L-glutamate:NAD+ oxidoreductase (deaminating) | H2O + NAD(+) + L-glutamate <=> H(+) + NADH(2-) + NH4(+) + 2-oxoglutarate | intracellular | 1.4.1.2, 1.4.1.3, 1.4.1.4 | CYA_0815 | -
MNXR33333_i: L-Glutamate:NADP+ oxidoreductase (deaminating) | H2O + NADP(+) + L-glutamate <=> H(+) + NH4(+) + 2-oxoglutarate + NADPH | intracellular | 1.4.1.13, 1.4.1.2, 1.4.1.3, 1.4.1.4 | CYA_0815 or MetaCyc_GHFX_2696_MONOMER | -
MNXR32635_i: L-Alanine:2-oxoglutarate aminotransferase | pyruvate + L-glutamate <=> 2-oxoglutarate + L-alanine zwitterion | intracellular | 2.6.1.2 | CYA_1112 or CYA_0815 | -
MNXR574_i: L-Alanine:glyoxylate aminotransferase | pyruvate + glycine <=> L-alanine zwitterion + glyoxylate | intracellular | 2.6.1.44 | CYA_1112 | -
MNXR14595_i: L-alanine:oxaloacetate aminotransferase | pyruvate + L-aspartate(1-) <=> L-alanine zwitterion + oxaloacetate | intracellular | 2.6.1.12 | CYA_1112 | -
MNXR869_i: L-Aspartate ammonia-lyase | NH4(+) + fumarate(2-) <=> L-aspartate(1-) | intracellular | 3.5.1.38, 4.3.1.1 | MetaCyc_GHFX_2134_MONOMER | -
MNXR783_i: L-Citrulline:L-aspartate ligase (AMP-forming) | H(+) + diphosphate(3-) + AMP + (N(omega)-L-arginino)succinate(1-) <=> L-citrulline zwitterion + ATP + L-aspartate(1-) | intracellular | 6.3.4.5 | CYA_0710 or MetaCyc_GHFX_705_MONOMER | -
MNXR782_i: 2-(Nomega-L-arginino)succinate arginine-lyase (fumarate-forming) | L-argininium(1+) + fumarate(2-) <=> (N(omega)-L-arginino)succinate(1-) | intracellular | 4.3.2.1 | CYA_0103 or MetaCyc_GHFX_103_MONOMER | -